Pathway: Peroxisome - Campylobacter lari RM16701
KEGG pathway clr04146
Organism: Campylobacter lari RM16701 (Prokaryotes > Bacteria > Campylobacterota > Campylobacter)
Projected from a reference pathway through KEGG orthologs, so not all of it need apply to this organism.
Class: Cellular Processes > Transport and catabolism

[Genes]
  katA (UPTC16701_0280): catalase [K03781; EC 1.11.1.6]
  sodC (UPTC16701_0129): superoxide dismutase (Cu/Zn) [K04565; EC 1.15.1.1]
  sodB (UPTC16701_0060): superoxide dismutase (Fe) [K04564; EC 1.15.1.1]
